Mada85 (Talon-Jost/SynCom): guanosine nucleotides degradation I
Organism: an organism or community that the file does not name
12 reactions and 1 gene.

1. Adenosine ribohydrolase, EC 3.2.2.1
   H2O + Adenosine => Adenine + D-Ribose  (cytosol)
   Genes: gnl_DSMZ_unitig_0_quiver_consensus_3122201_3122692

2. Xanthosine ribohydrolase, EC 3.2.2.1
   H2O + Xanthosine <=> D-Ribose + XAN  (cytosol)
   Genes: gnl_DSMZ_unitig_0_quiver_consensus_3122201_3122692

3. N-D-ribosylpurine ribohydrolase, EC 3.2.2.1
   H2O + Nebularine <=> D-Ribose + Purine  (cytosol)
   Genes: gnl_DSMZ_unitig_0_quiver_consensus_3122201_3122692

4. N-D-ribosylpurine ribohydrolase, EC 3.2.2.1
   H2O + Nebularine <=> Purine + beta-D-Ribofuranose  (cytosol)
   Genes: gnl_DSMZ_unitig_0_quiver_consensus_3122201_3122692

5. Adenosine ribohydrolase, EC 3.2.2.1
   H2O + Adenosine <=> Adenine + beta-D-Ribofuranose  (cytosol)
   Genes: gnl_DSMZ_unitig_0_quiver_consensus_3122201_3122692

6. Guanosine ribohydrolase, EC 3.2.2.1
   H2O + Guanosine <=> Guanine + beta-D-Ribofuranose  (cytosol)
   Genes: gnl_DSMZ_unitig_0_quiver_consensus_3122201_3122692

7. Inosine ribohydrolase, EC 3.2.2.1
   H2O + Inosine <=> HYXN + beta-D-Ribofuranose  (cytosol)
   Genes: gnl_DSMZ_unitig_0_quiver_consensus_3122201_3122692

8. Xanthosine ribohydrolase, EC 3.2.2.1
   H2O + Xanthosine <=> XAN + beta-D-Ribofuranose  (cytosol)
   Genes: gnl_DSMZ_unitig_0_quiver_consensus_3122201_3122692

9. N-Ribosylnicotinamide ribohydrolase, EC 3.2.2.1
   H2O + N-Ribosylnicotinamide => H+ + D-Ribose + Nicotinamide  (cytosol)
   Genes: gnl_DSMZ_unitig_0_quiver_consensus_3122201_3122692

10. Guanosine ribohydrolase, EC 3.2.2.1
   H2O + Guanosine => D-Ribose + Guanine  (cytosol)
   Genes: gnl_DSMZ_unitig_0_quiver_consensus_3122201_3122692

11. Inosine ribohydrolase, EC 3.2.2.1
   H2O + Inosine => D-Ribose + HYXN  (cytosol)
   Genes: gnl_DSMZ_unitig_0_quiver_consensus_3122201_3122692

12. N-ribosylnicotinamide ribohydrolase, EC 3.2.2.1
   H2O + N-Ribosylnicotinamide => H+ + Nicotinamide + beta-D-Ribofuranose  (cytosol)
   Genes: gnl_DSMZ_unitig_0_quiver_consensus_3122201_3122692